One subsystem of Path2Models BMID000000140396, a genome-scale metabolic model of Desulfovibrio desulfuricans ND132: 5 reactions and 5 genes.
The model assigns no subsystems; reactions are grouped by the KEGG pathway of their KEGG reaction, so a group may be only a fragment of its pathway. Arrows are two-way because the pipeline did not curate directions.

1. D-glyceraldehyde-3-phosphate aldose-ketose-isomerase, EC 5.3.1.1
   glycerone phosphate ⇌ D-glyceraldehyde 3-phosphate  (intracellular)
   Genes: DND132_0449 or MetaCyc_GH21_463_MONOMER

2. 1D-myo-Inositol 4-phosphate phosphohydrolase, EC 3.1.3.25
   H2O + 1D-myo-inositol 4-phosphate(2-) ⇌ myo-inositol + phosphate  (intracellular)
   Genes: DND132_0445

3. 1D-myo-Inositol 3-phosphate phosphohydrolase, EC 3.1.3.25
   H2O + 1D-myo-inositol 3-phosphate(2-) ⇌ myo-inositol + phosphate  (intracellular)
   Genes: DND132_0445 or MetaCyc_GH21_459_MONOMER

4. 1D-myo-Inositol 1-phosphate phosphohydrolase, EC 3.1.3.25
   H2O + 1D-myo-inositol 1-phosphate(2-) ⇌ myo-inositol + phosphate  (intracellular)
   Genes: DND132_0445 or MetaCyc_GH21_272_MONOMER or MetaCyc_GH21_459_MONOMER

5. 1D-myo-inositol-3-phosphate lyase (isomerizing), EC 5.5.1.4
   beta-D-glucose 6-phosphate(2-) ⇌ 1D-myo-inositol 3-phosphate(2-)  (intracellular)

Subsystem: Inositol phosphate metabolism